Phosphatidylethanolamine Biosynthesis PE(16:0/20:4(6E,8Z,11Z,13E)-2OH(5S,15S)) (SMP0127198, PW128817)

Organism: Homo sapiens
Category: Metabolic

Reactions among these elements
1. Ethanolamine + Adenosine triphosphate => O-Phosphoethanolamine + Adenosine diphosphate + Hydrogen Ion; catalysed by Choline/ethanolamine kinase (CHKA)
2. Cytidine triphosphate + O-Phosphoethanolamine => Pyrophosphate + CDP-ethanolamine; catalysed by Ethanolamine-phosphate cytidylyltransferase (PCYT2)

Proteins
Choline/ethanolamine kinase (CHKB, Q9Y259); Ethanolamine-phosphate cytidylyltransferase (PCYT2, Q99447); PhosphatidylSerine SYnthase; Choline/EthanolaminePhosphoTransferase

Genes in the diagram
CHKA, PTDSS1, PISD, CEPT1

Metabolites
Adenosine diphosphate; Adenosine triphosphate; Carbon dioxide; CDP-ethanolamine; Choline; Cytidine monophosphate; Cytidine triphosphate; Ethanolamine; Hydrogen Ion; L-Serine; O-Phosphoethanolamine; Phosphatidylcholine; Pyrophosphate

Description
Phosphatidylethanolamines (PE) are a class of phospholipids that incorporate a phosphoric acid headgroup into a diacylglycerol backbone. They are the second most abundant phospholipid in eukaryotic cell membranes, and contrary to phosphatidylcholine, it is concentrated with phosphatidylserine in the cell membrane's inner leaflet. In Homo sapiens, there exist two phosphatidylethanolamine biosynthesis pathways. In the visualization, all enzymes that are dark green in colour are membrane-localized. The first pathway synthesizes phosphatidylethanolamine from ethanolamine via the Kennedy pathway. First, the cytosol-localized enzyme choline/ethanolamine kinase catalyzes the conversion of choline into phosphocholine. Second, choline-phosphate cytidylyltransferase, localized to the endoplasmic reticulum membrane, catalyzes the conversion of phosphocholine to CDP-choline. Last, choline/ethanolaminephosphotransferase catalyzes phosphatidylcholine biosynthesis from CDP-choline. It requires either magnesium or manganese ions as cofactors. Phosphatidylethanolamine is also synthesized from phosphatidylserine at the mitochondrial inner membrane by phosphatidylserine decarboxylase. Phosphatidylserine, itself, is synthesized using a base-exchange reaction with phosphatidylcholine. This reaction is catalyzed by phosphatidylserine synthase which is located in the endoplasmic reticulum membrane.

References
PMID 22791820, PMID 10893425, PMID 19915674, PMID 1618328, PMID 16554811, PMID 15489334, PMID 9083101, PMID 14702039